Cholesterol metabolism in Staphylococcus hominis subsp hominis ZBW5
Subsystem of AGORA2 Staphylococcus hominis subsp hominis ZBW5, a genome-scale metabolic model of Staphylococcus hominis subsp hominis ZBW5, version 2.01. It holds 5 reactions and 5 genes.

- Dimethylallyl diphosphate + Isopentenyl diphosphate → Geranyl diphosphate + Diphosphate in the cytosol. Dimethylallyltranstransferase (EC 2.5.1.1), encoded by unknown gene and A11W_RS0110730 and unknown genes.
- Geranyl diphosphate + Isopentenyl diphosphate → Farnesyl diphosphate + Diphosphate in the cytosol. Geranyltranstransferase (EC 2.5.1.10), encoded by (A11W_RS0110730 and unknown genes or A11W_RS0110730.
- Farnesyl diphosphate + Isopentenyl diphosphate → 2-trans,6-trans,10-trans-geranylgeranyl diphosphate(3-) + Diphosphate in the cytosol. Farnesyltranstransferase (EC 2.5.1.29), encoded by A11W_RS0110935 or A11W_RS0110925.
- Farnesyl diphosphate + Isopentenyl diphosphate → Diphosphate + trans,trans,cis-Geranylgeranyl diphosphate in the cytosol. Farnesyltranstransferase (Trans, Trans, Cis-Geranylgeranyl Diphosphate-Generating) (EC 2.5.1.-), encoded by A11W_RS0100460.
- H+ + NADH + O2 + squalene → (S)-2,3-epoxysqualene + H2O + NAD+ in the cytosol. Squalene epoxidase (nad[c]), encoded by WP_017176229.1.